Pathway: Carbon metabolism - Vibrio owensii
KEGG pathway vow01200
Organism: Vibrio owensii (Prokaryotes > Bacteria > other Gammaproteobacteria > Vibrio)
The steps and any description are KEGG's general ones. This genome's genes are matched to them by orthology.
Class: Pathway map

Carbon metabolism is the most basic aspect of life. This map presents an overall view of central carbon metabolism, where the number of carbons is shown for each compound denoted by a circle, excluding a cofactor (CoA, CoM, THF, or THMPT) that is replaced by an asterisk. The map contains carbon utilization pathways of glycolysis (map00010), pentose phosphate pathway (map00030), and citrate cycle (map00020), and six known carbon fixation pathways (map00710 and map00720) as well as some pathways of methane metabolism (map00680). The six carbon fixation pathways are: (1) reductive pentose phosphate cycle (Calvin cycle) in plants and cyanobacteria that perform oxygenic photosynthesis, (2) reductive citrate cycle in photosynthetic green sulfur bacteria and some chemolithoautotrophs, (3) 3-hydroxypropionate bi-cycle in photosynthetic green nonsulfur bacteria, two variants of 4-hydroxybutyrate pathways in Crenarchaeota called (4) hydroxypropionate-hydroxybutyrate cycle and (5) dicarboxylate-hydroxybutyrate cycle, and (6) reductive acetyl-CoA pathway in methanogenic bacteria.

[Pentose phosphate pathway (Pentose phosphate cycle) (module M00004, complete in this genome)]
(1) beta-D-Glucose 6-phosphate => D-Glucono-1,5-lactone 6-phosphate. beta-D-Glucose 6-phosphate + NADP+ <=> D-Glucono-1,5-lactone 6-phosphate + NADPH + H+ (R02736, EC 1.1.1.363, 1.1.1.49). Catalysed by glucose-6-phosphate 1-dehydrogenase: A9237_16225. Alternatively: beta-D-Glucose 6-phosphate + NAD+ <=> D-Glucono-1,5-lactone 6-phosphate + NADH + H+ (R10907, EC 1.1.1.363). Catalysed by glucose-6-phosphate 1-dehydrogenase: A9237_16225.
(2) D-Glucono-1,5-lactone 6-phosphate => 6-Phospho-D-gluconate. D-Glucono-1,5-lactone 6-phosphate + H2O <=> 6-Phospho-D-gluconate (R02035, EC 3.1.1.31). Catalysed by 6-phosphogluconolactonase: A9237_16230; 6-phosphogluconolactonase: A9237_23360.
(3) 6-Phospho-D-gluconate => D-Ribulose 5-phosphate. 6-Phospho-D-gluconate + NADP+ <=> D-Ribulose 5-phosphate + CO2 + NADPH + H+ (R01528, EC 1.1.1.44). Catalysed by 6-phosphogluconate dehydrogenase: A9237_16235. Alternatively: 6-Phospho-D-gluconate + NAD+ <=> D-Ribulose 5-phosphate + CO2 + NADH + H+ (R10221, EC 1.1.1.343). Catalysed by 6-phosphogluconate dehydrogenase: A9237_16235.
(4) D-Ribulose 5-phosphate <=> D-Xylulose 5-phosphate (R01529, EC 5.1.3.1). Catalysed by ribulose-phosphate 3-epimerase: A9237_10005, A9237_17200.
(5) From the product of step 3: D-Ribulose 5-phosphate <=> D-Ribose 5-phosphate. D-Ribose 5-phosphate <=> D-Ribulose 5-phosphate (R01056, EC 5.3.1.6). Catalysed by ribose 5-phosphate isomerase A: A9237_10885; ribose 5-phosphate isomerase B: A9237_17205.
(6) D-Ribose 5-phosphate + D-Xylulose 5-phosphate <=> Sedoheptulose 7-phosphate + D-Glyceraldehyde 3-phosphate. Sedoheptulose 7-phosphate + D-Glyceraldehyde 3-phosphate <=> D-Ribose 5-phosphate + D-Xylulose 5-phosphate (R01641, EC 2.2.1.1). Catalysed by transketolase: A9237_10830, A9237_23010.
(7) Sedoheptulose 7-phosphate + D-Glyceraldehyde 3-phosphate <=> D-Erythrose 4-phosphate + D-Fructose 6-phosphate (R08575, EC 2.2.1.2). Catalysed by transaldolase: A9237_23005.
(8) D-Erythrose 4-phosphate + D-Xylulose 5-phosphate <=> D-Fructose 6-phosphate + D-Glyceraldehyde 3-phosphate. D-Fructose 6-phosphate + D-Glyceraldehyde 3-phosphate <=> D-Erythrose 4-phosphate + D-Xylulose 5-phosphate (R01067, EC 2.2.1.1). Catalysed by transketolase: A9237_10830, A9237_23010.
(9) D-Fructose 6-phosphate <=> alpha-D-Glucose 6-phosphate. alpha-D-Glucose 6-phosphate <=> D-Fructose 6-phosphate (R13199, EC 5.3.1.9). Catalysed by glucose-6-phosphate isomerase: A9237_10055.
(10) alpha-D-Glucose 6-phosphate <=> beta-D-Glucose 6-phosphate (R02739, EC 5.3.1.9). Catalysed by glucose-6-phosphate isomerase: A9237_10055.

[Citrate cycle (TCA cycle, Krebs cycle) (module M00009, complete in this genome)]
(1) Acetyl-CoA + Oxaloacetate <=> Citrate. Citrate + CoA <=> Acetyl-CoA + H2O + Oxaloacetate (R00351, EC 2.3.3.1, 2.3.3.5). Catalysed by citrate synthase: A9237_04080; 2-methylcitrate synthase: A9237_16450.
(2) Citrate => Isocitrate. Citrate <=> cis-Aconitate + H2O (R01325, EC 4.2.1.3). Catalysed by aconitate hydratase 2 / 2-methylisocitrate dehydratase: A9237_11435. Then: Isocitrate <=> cis-Aconitate + H2O (R01900, EC 4.2.1.3). Catalysed by aconitate hydratase 2 / 2-methylisocitrate dehydratase: A9237_11435. Alternatively: Citrate <=> Isocitrate (R01324, EC 4.2.1.3). Catalysed by aconitate hydratase 2 / 2-methylisocitrate dehydratase: A9237_11435.
(3) Isocitrate => 2-Oxoglutarate. Isocitrate + NADP+ <=> Oxalosuccinate + NADPH + H+ (R01899, EC 1.1.1.42). Catalysed by isocitrate dehydrogenase: A9237_03260. Then: Oxalosuccinate <=> 2-Oxoglutarate + CO2 (R00268, EC 1.1.1.42). Catalysed by isocitrate dehydrogenase: A9237_03260. Alternatively: Isocitrate + NADP+ <=> 2-Oxoglutarate + CO2 + NADPH + H+ (R00267, EC 1.1.1.42). Catalysed by isocitrate dehydrogenase: A9237_03260.
(4) 2-Oxoglutarate + Enzyme N6-(lipoyl)lysine => [Dihydrolipoyllysine-residue succinyltransferase] S-succinyldihydrolipoyllysine. 2-Oxoglutarate + Thiamin diphosphate <=> 3-Carboxy-1-hydroxypropyl-ThPP + CO2 (R00621, EC 1.2.4.2). Catalysed by 2-oxoglutarate dehydrogenase E1 component: A9237_04055. Then: 3-Carboxy-1-hydroxypropyl-ThPP + Enzyme N6-(lipoyl)lysine <=> [Dihydrolipoyllysine-residue succinyltransferase] S-succinyldihydrolipoyllysine + Thiamin diphosphate (R03316, EC 1.2.4.2). Catalysed by 2-oxoglutarate dehydrogenase E1 component: A9237_04055. Alternatively: 2-Oxoglutarate + Enzyme N6-(lipoyl)lysine <=> [Dihydrolipoyllysine-residue succinyltransferase] S-succinyldihydrolipoyllysine + CO2 (R01700, EC 1.2.4.2). Catalysed by 2-oxoglutarate dehydrogenase E1 component: A9237_04055.
(5) [Dihydrolipoyllysine-residue succinyltransferase] S-succinyldihydrolipoyllysine => Succinyl-CoA + Enzyme N6-(dihydrolipoyl)lysine. Succinyl-CoA + Enzyme N6-(dihydrolipoyl)lysine <=> CoA + [Dihydrolipoyllysine-residue succinyltransferase] S-succinyldihydrolipoyllysine (R02570, EC 2.3.1.61). Catalysed by 2-oxoglutarate dehydrogenase E2 component (dihydrolipoamide succinyltransferase): A9237_04050.
(6) Enzyme N6-(dihydrolipoyl)lysine => Enzyme N6-(lipoyl)lysine. Enzyme N6-(dihydrolipoyl)lysine + NAD+ <=> Enzyme N6-(lipoyl)lysine + NADH + H+ (R07618, EC 1.8.1.4). Catalysed by dihydrolipoyl dehydrogenase: A9237_09940, A9237_11340.
(7) Succinyl-CoA <=> Succinate. ATP + Succinate + CoA <=> ADP + Orthophosphate + Succinyl-CoA (R00405, EC 6.2.1.5). Catalysed by succinyl-CoA synthetase alpha subunit: A9237_04040; succinyl-CoA synthetase beta subunit: A9237_04045.
(8) Succinate <=> Fumarate. Quinone + Succinate <=> Hydroquinone + Fumarate (R02164, EC 1.3.5.1). Catalysed by succinate dehydrogenase flavoprotein subunit: A9237_04065; succinate dehydrogenase iron-sulfur subunit: sdhB (A9237_04060); succinate dehydrogenase cytochrome b subunit: A9237_04075; succinate dehydrogenase membrane anchor subunit: A9237_04070; succinate dehydrogenase flavoprotein subunit: A9237_09470; succinate dehydrogenase iron-sulfur subunit: A9237_09465; succinate dehydrogenase subunit C: A9237_09460; succinate dehydrogenase subunit D: A9237_09455.
(9) Fumarate <=> (S)-Malate. (S)-Malate <=> Fumarate + H2O (R01082, EC 4.2.1.2). Catalysed by fumarate hydratase, class I: A9237_14905; fumarate hydratase, class II: aspA (A9237_09320).
(10) (S)-Malate <=> Oxaloacetate. (S)-Malate + NAD+ <=> Oxaloacetate + NADH + H+ (R00342, EC 1.1.1.37). Catalysed by malate dehydrogenase: A9237_06605.

[Glycolysis, core module involving three-carbon compounds (module M00002, complete in this genome)]
(1) Glycerone phosphate <=> D-Glyceraldehyde 3-phosphate. D-Glyceraldehyde 3-phosphate <=> Glycerone phosphate (R01015, EC 5.3.1.1). Catalysed by triosephosphate isomerase (TIM): A9237_07025.
(2) D-Glyceraldehyde 3-phosphate <=> 3-Phospho-D-glyceroyl phosphate. D-Glyceraldehyde 3-phosphate + Orthophosphate + NAD+ <=> 3-Phospho-D-glyceroyl phosphate + NADH + H+ (R01061, EC 1.2.1.12). Catalysed by glyceraldehyde 3-phosphate dehydrogenase (phosphorylating): A9237_13315, A9237_19060.
(3) 3-Phospho-D-glyceroyl phosphate <=> 3-Phospho-D-glycerate. ATP + 3-Phospho-D-glycerate <=> ADP + 3-Phospho-D-glyceroyl phosphate (R01512, EC 2.7.2.3). Catalysed by phosphoglycerate kinase: A9237_10845.
(4) 3-Phospho-D-glycerate <=> 2-Phospho-D-glycerate. 2-Phospho-D-glycerate <=> 3-Phospho-D-glycerate (R01518, EC 5.4.2.11, 5.4.2.12). Catalysed by 2,3-bisphosphoglycerate-dependent phosphoglycerate mutase: A9237_25950; 2,3-bisphosphoglycerate-independent phosphoglycerate mutase: A9237_09520.
(5) 2-Phospho-D-glycerate <=> Phosphoenolpyruvate. 2-Phospho-D-glycerate <=> Phosphoenolpyruvate + H2O (R00658, EC 4.2.1.11). Catalysed by enolase 1/2/3: A9237_11035, A9237_24750.
(6) Phosphoenolpyruvate => Pyruvate. ATP + Pyruvate <=> ADP + Phosphoenolpyruvate (R00200, EC 2.7.1.40). Catalysed by pyruvate kinase: A9237_06455, A9237_13880.

[Methylcitrate cycle (module M00982, complete in this genome)]
(1) Oxaloacetate + Propanoyl-CoA <=> 2-Methylcitrate. 2-Methylcitrate + CoA <=> Propanoyl-CoA + Oxaloacetate + H2O (R00931, EC 2.3.3.5). Catalysed by 2-methylcitrate synthase: A9237_16450.
(2) 2-Methylcitrate => 2-Methyl-trans-aconitate. 2-Methylcitrate <=> 2-Methyl-trans-aconitate + H2O (R11263, EC 4.2.1.117). Catalysed by 2-methylcitrate dehydratase (2-methyl-trans-aconitate forming): A9237_16455.
(3) 2-Methyl-trans-aconitate <=> (Z)-But-2-ene-1,2,3-tricarboxylate (R11264, EC 5.3.3.-). Catalysed by 2-methylaconitate isomerase: A9237_16460.
(4) (Z)-But-2-ene-1,2,3-tricarboxylate <=> (2S,3R)-3-Hydroxybutane-1,2,3-tricarboxylate. (2S,3R)-3-Hydroxybutane-1,2,3-tricarboxylate <=> (Z)-But-2-ene-1,2,3-tricarboxylate + H2O (R04425, EC 4.2.1.99). Catalysed by aconitate hydratase 2 / 2-methylisocitrate dehydratase: A9237_11435.
(5) (2S,3R)-3-Hydroxybutane-1,2,3-tricarboxylate <=> Succinate. (2S,3R)-3-Hydroxybutane-1,2,3-tricarboxylate <=> Pyruvate + Succinate (R00409, EC 4.1.3.30). Catalysed by isocitrate/methylisocitrate lyase: A9237_05445; methylisocitrate lyase: A9237_16445.
(6) Succinate <=> Fumarate. Reaction R02164 (A9237_04065, sdhB, A9237_04075, A9237_04070, A9237_09470, A9237_09465, A9237_09460, A9237_09455), as in step 8 of module M00009.
(7) Fumarate <=> (S)-Malate. Reaction R01082 (A9237_14905, aspA), as in step 9 of module M00009.
(8) (S)-Malate <=> Oxaloacetate. Reaction R00342 (A9237_06605), as in step 10 of module M00009.

[Glyoxylate cycle (module M00012, complete in this genome)]
(1) Acetyl-CoA + Oxaloacetate <=> Citrate. Reaction R00351 (A9237_04080, A9237_16450), as in step 1 of module M00009.
(2) Citrate => cis-Aconitate. Reaction R01325 (A9237_11435), as in step 2 of module M00009.
(3) cis-Aconitate => Isocitrate. Reaction R01900 (A9237_11435), as in step 2 of module M00009.
(4) Isocitrate => Glyoxylate. Isocitrate <=> Succinate + Glyoxylate (R00479, EC 4.1.3.1). Catalysed by isocitrate/methylisocitrate lyase: A9237_05445.
(5) Acetyl-CoA + Glyoxylate <=> (S)-Malate. (S)-Malate + CoA <=> Acetyl-CoA + H2O + Glyoxylate (R00472, EC 2.3.3.9). Catalysed by malate synthase: A9237_05450.
(6) (S)-Malate <=> Oxaloacetate. Reaction R00342 (A9237_06605), as in step 10 of module M00009.

[Entner-Doudoroff pathway, glucose-6P => glyceraldehyde-3P + pyruvate (module M00008, complete in this genome)]
(1) beta-D-Glucose 6-phosphate => D-Glucono-1,5-lactone 6-phosphate. Reaction R02736 (A9237_16225), as in step 1 of module M00004.
(2) D-Glucono-1,5-lactone 6-phosphate => 6-Phospho-D-gluconate. Reaction R02035 (A9237_16230, A9237_23360), as in step 2 of module M00004.
(3) 6-Phospho-D-gluconate => 2-Dehydro-3-deoxy-6-phospho-D-gluconate. 6-Phospho-D-gluconate <=> 2-Dehydro-3-deoxy-6-phospho-D-gluconate + H2O (R02036, EC 4.2.1.12). Catalysed by phosphogluconate dehydratase: A9237_07865.
(4) 2-Dehydro-3-deoxy-6-phospho-D-gluconate <=> D-Glyceraldehyde 3-phosphate + Pyruvate (R05605, EC 4.1.2.14). Catalysed by 2-dehydro-3-deoxyphosphogluconate aldolase / (4S)-4-hydroxy-2-oxoglutarate aldolase: A9237_02425, A9237_07850, A9237_23370, A9237_25450, A9237_25900.

[Glycine cleavage system (module M00621, complete in this genome)]
(1) Glycine + Lipoylprotein <=> [Protein]-S8-aminomethyldihydrolipoyllysine + CO2 (R03425, EC 1.4.4.2). Catalysed by glycine cleavage system P protein (glycine dehydrogenase): A9237_20580.
(2) [Protein]-S8-aminomethyldihydrolipoyllysine + Tetrahydrofolate <=> Dihydrolipoylprotein + 5,10-Methylenetetrahydrofolate + Ammonia (R04125, EC 2.1.2.10). Catalysed by glycine cleavage system T protein (aminomethyltransferase): gcvT (A9237_20600).
(3) Dihydrolipoylprotein => Lipoylprotein. Dihydrolipoylprotein + NAD+ <=> Lipoylprotein + NADH + H+ (R03815, EC 1.8.1.4). Catalysed by dihydrolipoyl dehydrogenase: A9237_09940, A9237_11340.
(4) From the substrate of step 2: Glycine + Tetrahydrofolate => Ammonia + 5,10-Methylenetetrahydrofolate. Glycine + Tetrahydrofolate + NAD+ <=> 5,10-Methylenetetrahydrofolate + Ammonia + CO2 + NADH + H+ (R01221, EC 1.4.1.27). Catalysed by glycine cleavage system P protein (glycine dehydrogenase): A9237_20580; dihydrolipoyl dehydrogenase: A9237_09940, A9237_11340; glycine cleavage system T protein (aminomethyltransferase): gcvT; glycine cleavage system H protein: A9237_20585.

[Serine biosynthesis, glycerate-3P => serine (module M00020, complete in this genome)]
(1) 3-Phospho-D-glycerate => 3-Phosphonooxypyruvate. 3-Phospho-D-glycerate + NAD+ <=> 3-Phosphonooxypyruvate + NADH + H+ (R01513, EC 1.1.1.95). Catalysed by D-3-phosphoglycerate dehydrogenase / 2-oxoglutarate reductase: A9237_10880.
(2) 3-Phosphonooxypyruvate => O-Phospho-L-serine. O-Phospho-L-serine + 2-Oxoglutarate <=> 3-Phosphonooxypyruvate + L-Glutamate (R04173, EC 2.6.1.52). Catalysed by phosphoserine aminotransferase: A9237_01725.
(3) O-Phospho-L-serine => L-Serine. O-Phospho-L-serine + H2O <=> L-Serine + Orthophosphate (R00582, EC 3.1.3.3). Catalysed by phosphoserine phosphatase: A9237_11765.

[Cysteine biosynthesis, serine => cysteine (module M00021, complete in this genome)]
(1) L-Serine => O-Acetyl-L-serine. L-Serine + Acetyl-CoA <=> O-Acetyl-L-serine + CoA (R00586, EC 2.3.1.30). Catalysed by serine O-acetyltransferase: A9237_09500.
(2) O-Acetyl-L-serine + Hydrogen sulfide => L-Cysteine. O-Acetyl-L-serine + Hydrogen sulfide <=> L-Cysteine + Acetate (R00897, EC 2.5.1.47). Catalysed by cysteine synthase: A9237_03595, A9237_04350.

[Phosphate acetyltransferase-acetate kinase pathway, acetyl-CoA => acetate (module M00579, complete in this genome)]
(1) Acetyl-CoA <=> Acetyl phosphate. Acetyl-CoA + Orthophosphate <=> CoA + Acetyl phosphate (R00230, EC 2.3.1.8). Catalysed by phosphate acetyltransferase: A9237_13655.
(2) Acetyl phosphate <=> Acetate. ATP + Acetate <=> ADP + Acetyl phosphate (R00315, EC 2.7.2.1). Catalysed by acetate kinase: A9237_13660, A9237_19600.

[Reductive pentose phosphate cycle (Calvin cycle) (module M00165, partly present)]
(1) CO2 + D-Ribulose 1,5-bisphosphate => 3-Phospho-D-glycerate. Reaction R00024. No gene is listed for this step.
(2) 3-Phospho-D-glycerate <=> 3-Phospho-D-glyceroyl phosphate. Reaction R01512 (A9237_10845), as in step 3 of module M00002.
(3) 3-Phospho-D-glyceroyl phosphate <=> D-Glyceraldehyde 3-phosphate. Reaction R01061 (A9237_13315, A9237_19060), as in step 2 of module M00002.
(4) D-Glyceraldehyde 3-phosphate <=> Glycerone phosphate. Reaction R01015 (A9237_07025), as in step 1 of module M00002.
(5) D-Glyceraldehyde 3-phosphate + Glycerone phosphate <=> D-Fructose 1,6-bisphosphate. D-Fructose 1,6-bisphosphate <=> Glycerone phosphate + D-Glyceraldehyde 3-phosphate (R01068, EC 4.1.2.13). Catalysed by fructose-bisphosphate aldolase, class II: A9237_10850, A9237_25145.
(6) D-Fructose 1,6-bisphosphate => D-Fructose 6-phosphate. D-Fructose 1,6-bisphosphate + H2O <=> D-Fructose 6-phosphate + Orthophosphate (R00762, EC 3.1.3.11). Catalysed by fructose-1,6-bisphosphatase II: A9237_06990; fructose-1,6-bisphosphatase I: A9237_06655.
(7) D-Fructose 6-phosphate + D-Glyceraldehyde 3-phosphate <=> D-Erythrose 4-phosphate + D-Xylulose 5-phosphate. Reaction R01067 (A9237_10830, A9237_23010), as in step 8 of module M00004.
(8) D-Erythrose 4-phosphate + Glycerone phosphate => Sedoheptulose 1,7-bisphosphate. Sedoheptulose 1,7-bisphosphate <=> Glycerone phosphate + D-Erythrose 4-phosphate (R01829, EC 4.1.2.13). Catalysed by fructose-bisphosphate aldolase, class II: A9237_10850, A9237_25145.
(9) From the product of step 7: D-Erythrose 4-phosphate + D-Fructose 6-phosphate <=> Sedoheptulose 7-phosphate + D-Glyceraldehyde 3-phosphate. Reaction R08575 (A9237_23005), as in step 7 of module M00004.
(10) From the product of step 8: Sedoheptulose 1,7-bisphosphate => Sedoheptulose 7-phosphate. Reaction R01845. No gene is listed for this step.
(11) Sedoheptulose 7-phosphate + D-Glyceraldehyde 3-phosphate <=> D-Ribose 5-phosphate + D-Xylulose 5-phosphate. Reaction R01641 (A9237_10830, A9237_23010), as in step 6 of module M00004.
(12) D-Ribose 5-phosphate <=> D-Ribulose 5-phosphate. Reaction R01056 (A9237_10885, A9237_17205), as in step 5 of module M00004.
(13) From the product of step 11: D-Xylulose 5-phosphate <=> D-Ribulose 5-phosphate. Reaction R01529 (A9237_10005, A9237_17200), as in step 4 of module M00004.
(14) D-Ribulose 5-phosphate => D-Ribulose 1,5-bisphosphate. ATP + D-Ribulose 5-phosphate <=> ADP + D-Ribulose 1,5-bisphosphate (R01523, EC 2.7.1.19). Catalysed by phosphoribulokinase: A9237_09760.

[Photorespiration (module M00532, partly present)]
(1) D-Ribulose 1,5-bisphosphate => 2-Phosphoglycolate + 3-Phospho-D-glycerate. Reaction R03140. No gene is listed for this step.
(2) 2-Phosphoglycolate => Glycolate. Reaction R01334. No gene is listed for this step.
(3) Glycolate + Oxygen => Glyoxylate + Hydrogen peroxide. Reaction R00475. No gene is listed for this step.
(4) Hydrogen peroxide => Oxygen. 2 Hydrogen peroxide <=> Oxygen + 2 H2O (R00009, EC 1.11.1.6). Catalysed by catalase: A9237_18440, A9237_24410.
(5) From the product of step 3: Glyoxylate + L-Glutamate => 2-Oxoglutarate + Glycine. Glycine + 2-Oxoglutarate <=> Glyoxylate + L-Glutamate (R00372, EC 2.6.1.44). Catalysed by alanine-glyoxylate transaminase / serine-glyoxylate transaminase / serine-pyruvate transaminase: A9237_10185.
- Alternative to step 5: Glyoxylate => Glycine. L-Alanine + Glyoxylate <=> Pyruvate + Glycine (R00369, EC 2.6.1.44). Catalysed by alanine-glyoxylate transaminase / serine-glyoxylate transaminase / serine-pyruvate transaminase: A9237_10185.
(6) Glycine => L-Serine. 5,10-Methylenetetrahydrofolate + Glycine + H2O <=> Tetrahydrofolate + L-Serine (R00945, EC 2.1.2.1). Catalysed by glycine hydroxymethyltransferase: glyA (A9237_04830), glyA (A9237_20590).
(7) L-Serine + Glyoxylate <=> Hydroxypyruvate + Glycine (R00588, EC 2.6.1.45). Catalysed by alanine-glyoxylate transaminase / serine-glyoxylate transaminase / serine-pyruvate transaminase: A9237_10185.
(8) Hydroxypyruvate => D-Glycerate. D-Glycerate + NAD+ <=> Hydroxypyruvate + NADH + H+ (R01388, EC 1.1.1.29). Catalysed by glycerate dehydrogenase: A9237_10360.
(9) D-Glycerate => 3-Phospho-D-glycerate. Reaction R01514. No gene is listed for this step.
(10) From the product of step 7: Glycine => Ammonia. Reaction R01221 (A9237_20580, A9237_09940, A9237_11340, gcvT, A9237_20585), as in step 4 of module M00621.

[C4-dicarboxylic acid cycle, phosphoenolpyruvate carboxykinase type (module M00170, partly present)]
(1) Phosphoenolpyruvate => Oxaloacetate. Orthophosphate + Oxaloacetate <=> H2O + Phosphoenolpyruvate + CO2 (R00345, EC 4.1.1.31). Catalysed by phosphoenolpyruvate carboxylase: A9237_09905.
(2) Oxaloacetate <=> L-Aspartate. Reaction R00355. No gene is listed for this step.
(3) L-Aspartate <=> Oxaloacetate. Reaction R00355. No gene is listed for this step.
(4) Oxaloacetate => Phosphoenolpyruvate. ATP + Oxaloacetate <=> ADP + Phosphoenolpyruvate + CO2 (R00341, EC 4.1.1.49). Catalysed by phosphoenolpyruvate carboxykinase (ATP): A9237_07580.

[Further reactions]
- Acetyl-CoA => Malonyl-CoA. ATP + Acetyl-CoA + HCO3- <=> ADP + Orthophosphate + Malonyl-CoA (R00742, EC 6.4.1.2). Catalysed by acetyl-CoA carboxylase, biotin carboxylase subunit: A9237_09280; acetyl-CoA carboxylase carboxyl transferase subunit alpha: A9237_12530; acetyl-CoA carboxylase carboxyl transferase subunit beta: A9237_13135, A9237_20530; acetyl-CoA carboxylase biotin carboxyl carrier protein: A9237_09285.
- 3-Hydroxypropionyl-CoA => Propenoyl-CoA. 3-Hydroxypropionyl-CoA <=> Propenoyl-CoA + H2O (R03045, EC 4.2.1.17). Catalysed by 3-hydroxyacyl-CoA dehydrogenase / enoyl-CoA hydratase / 3-hydroxybutyryl-CoA epimerase: A9237_13040; 3-hydroxyacyl-CoA dehydrogenase / enoyl-CoA hydratase / 3-hydroxybutyryl-CoA epimerase / enoyl-CoA isomerase: A9237_08440.
- Crotonoyl-CoA <=> (S)-3-Hydroxybutanoyl-CoA. (S)-3-Hydroxybutanoyl-CoA <=> Crotonoyl-CoA + H2O (R03026, EC 4.2.1.17). Catalysed by 3-hydroxyacyl-CoA dehydrogenase / enoyl-CoA hydratase / 3-hydroxybutyryl-CoA epimerase: A9237_13040; 3-hydroxyacyl-CoA dehydrogenase / enoyl-CoA hydratase / 3-hydroxybutyryl-CoA epimerase / enoyl-CoA isomerase: A9237_08440.
- (S)-3-Hydroxybutanoyl-CoA <=> Acetoacetyl-CoA. (S)-3-Hydroxybutanoyl-CoA + NAD+ <=> Acetoacetyl-CoA + NADH + H+ (R01975, EC 1.1.1.35). Catalysed by 3-hydroxyacyl-CoA dehydrogenase / enoyl-CoA hydratase / 3-hydroxybutyryl-CoA epimerase: A9237_13040; 3-hydroxyacyl-CoA dehydrogenase / enoyl-CoA hydratase / 3-hydroxybutyryl-CoA epimerase / enoyl-CoA isomerase: A9237_08440.
- Acetoacetyl-CoA <=> Acetyl-CoA. 2 Acetyl-CoA <=> CoA + Acetoacetyl-CoA (R00238, EC 2.3.1.9). Catalysed by acetyl-CoA C-acetyltransferase: A9237_19175, A9237_19660, A9237_25195.
- Pyruvate => Phosphoenolpyruvate. ATP + Pyruvate + H2O <=> AMP + Phosphoenolpyruvate + Orthophosphate (R00199, EC 2.7.9.2). Catalysed by pyruvate, water dikinase: A9237_24010.
- Acetoacetyl-CoA <=> (R)-3-Hydroxybutanoyl-CoA. (R)-3-Hydroxybutanoyl-CoA + NADP+ <=> Acetoacetyl-CoA + NADPH + H+ (R01977, EC 1.1.1.36). Catalysed by acetoacetyl-CoA reductase: A9237_19170.
- D-Fructose 6-phosphate => D-Fructose 1,6-bisphosphate. ATP + D-Fructose 6-phosphate <=> ADP + D-Fructose 1,6-bisphosphate (R00756, EC 2.7.1.11). Catalysed by 6-phosphofructokinase 1: A9237_09405.
- (S)-Malate <=> Pyruvate. (S)-Malate + NAD+ <=> Pyruvate + CO2 + NADH + H+ (R00214, EC 1.1.1.38). Catalysed by malate dehydrogenase (oxaloacetate-decarboxylating): A9237_01620.
- Acetate => Acetyl-CoA. ATP + Acetate + CoA <=> AMP + Diphosphate + Acetyl-CoA (R00235, EC 6.2.1.1). Catalysed by acetyl-CoA synthetase: A9237_09295.
- Formate + Tetrahydrofolate => 10-Formyltetrahydrofolate. Tetrahydrofolate + Formate + ATP <=> ADP + Orthophosphate + 10-Formyltetrahydrofolate (R00943, EC 6.3.4.3). Catalysed by formate--tetrahydrofolate ligase: A9237_20725.
- 10-Formyltetrahydrofolate => 5,10-Methenyltetrahydrofolate. 5,10-Methenyltetrahydrofolate + H2O <=> 10-Formyltetrahydrofolate + H+ (R01655, EC 3.5.4.9). Catalysed by methylenetetrahydrofolate dehydrogenase (NADP+) / methenyltetrahydrofolate cyclohydrolase: A9237_03910.
- 5,10-Methenyltetrahydrofolate => 5,10-Methylenetetrahydrofolate. 5,10-Methylenetetrahydrofolate + NADP+ <=> 5,10-Methenyltetrahydrofolate + NADPH (R01220, EC 1.5.1.5). Catalysed by methylenetetrahydrofolate dehydrogenase (NADP+) / methenyltetrahydrofolate cyclohydrolase: A9237_03910.
- 5,10-Methylenetetrahydrofolate => 5-Methyltetrahydrofolate. 5-Methyltetrahydrofolate + NAD+ <=> 5,10-Methylenetetrahydrofolate + NADH + H+ (R07168, EC 1.5.1.54). Catalysed by methylenetetrahydrofolate reductase (NADH): A9237_09895.
- 3-Oxopropanoate => Acetyl-CoA. 3-Oxopropanoate + CoA + NAD+ <=> Acetyl-CoA + CO2 + NADH + H+ (R00705, EC 1.2.1.18, 1.2.1.27). Catalysed by malonate-semialdehyde dehydrogenase (acetylating) / methylmalonate-semialdehyde dehydrogenase: A9237_19665.
- 3-Oxopropanoate => Acetyl-CoA. 3-Oxopropanoate + CoA + NADP+ <=> Acetyl-CoA + CO2 + NADPH + H+ (R00706, EC 1.2.1.18). Catalysed by malonate-semialdehyde dehydrogenase (acetylating) / methylmalonate-semialdehyde dehydrogenase: A9237_19665.
- 2-Dehydro-3-deoxy-D-gluconate => 2-Dehydro-3-deoxy-6-phospho-D-gluconate. ATP + 2-Dehydro-3-deoxy-D-gluconate <=> ADP + 2-Dehydro-3-deoxy-6-phospho-D-gluconate (R01541, EC 2.7.1.45). Catalysed by 2-dehydro-3-deoxygluconokinase: A9237_02430, A9237_23375, A9237_25455, A9237_25895.
- (S)-Malate <=> Pyruvate + CO2. (S)-Malate + NADP+ <=> Pyruvate + CO2 + NADPH + H+ (R00216, EC 1.1.1.40). Catalysed by malate dehydrogenase (oxaloacetate-decarboxylating)(NADP+): A9237_09875.
- D-Ribose 5-phosphate <=> 5-Phospho-alpha-D-ribose 1-diphosphate. ATP + D-Ribose 5-phosphate <=> AMP + 5-Phospho-alpha-D-ribose 1-diphosphate (R01049, EC 2.7.6.1). Catalysed by ribose-phosphate pyrophosphokinase: A9237_04615.
- Pyruvate => Acetyl-CoA. Pyruvate + CoA + NAD+ <=> Acetyl-CoA + CO2 + NADH + H+ (R00209, EC 1.2.1.104). Catalysed by pyruvate dehydrogenase E1 component: A9237_11330; dihydrolipoyl dehydrogenase: A9237_09940, A9237_11340; pyruvate dehydrogenase E2 component (dihydrolipoyllysine-residue acetyltransferase): aceF (A9237_11335).
- Crotonoyl-CoA => Butanoyl-CoA. Butanoyl-CoA + NAD+ <=> Crotonoyl-CoA + NADH + H+ (R01171, EC 1.3.1.44). Catalysed by enoyl-[acyl-carrier protein] reductase / trans-2-enoyl-CoA reductase (NAD+): A9237_01795, A9237_20930.
- 2-Oxoglutarate => Succinyl-CoA. 2-Oxoglutarate + CoA + NAD+ <=> Succinyl-CoA + CO2 + NADH + H+ (R08549, EC 1.2.1.105). Catalysed by 2-oxoglutarate dehydrogenase E1 component: A9237_04055; dihydrolipoyl dehydrogenase: A9237_09940, A9237_11340; 2-oxoglutarate dehydrogenase E2 component (dihydrolipoamide succinyltransferase): A9237_04050.
- alpha-D-Glucose 6-phosphate <=> beta-D-Fructose 6-phosphate (R02740, EC 5.3.1.9). Catalysed by glucose-6-phosphate isomerase: A9237_10055.
- L-Serine => Ammonia + Pyruvate. L-Serine <=> Pyruvate + Ammonia (R00220, EC 4.3.1.17, 4.3.1.19). Catalysed by L-serine dehydratase: A9237_14875, A9237_17365, A9237_25330; threonine dehydratase: A9237_08215.
- Formate => CO2. Formate + NAD+ <=> H+ + CO2 + NADH (R00519, EC 1.17.1.9). Catalysed by formate dehydrogenase major subunit: A9237_00465, A9237_23435; formate dehydrogenase iron-sulfur subunit: A9237_00460; formate dehydrogenase subunit gamma: A9237_00455.
- D-Gluconic acid => 6-Phospho-D-gluconate. ATP + D-Gluconic acid <=> ADP + 6-Phospho-D-gluconate (R01737, EC 2.7.1.12). Catalysed by gluconokinase: idnK (A9237_07860).
- Formaldehyde => Formate. S-Formylglutathione + H2O <=> Formate + Glutathione (R00527, EC 3.1.2.12). Catalysed by S-formylglutathione hydrolase: A9237_26675.
- Formaldehyde => Formate. S-(Hydroxymethyl)glutathione + NAD+ <=> S-Formylglutathione + NADH + H+ (R06983, EC 1.1.1.284). Catalysed by S-(hydroxymethyl)glutathione dehydrogenase / alcohol dehydrogenase: A9237_26680.

[Modules complete in this genome]
- Serine biosynthesis, glycerate-3P => serine (M00020)
- Cysteine biosynthesis, serine => cysteine (M00021)
- Citrate cycle, first carbon oxidation, oxaloacetate => 2-oxoglutarate (M00010)
- Citrate cycle, second carbon oxidation, 2-oxoglutarate => oxaloacetate (M00011)
- Glyoxylate cycle (M00012)
- Glycolysis, core module involving three-carbon compounds (M00002)
- Pentose phosphate pathway (Pentose phosphate cycle) (M00004)
- PRPP biosynthesis, ribose-5P => PRPP (M00005)
- Pentose phosphate pathway, oxidative phase, glucose-6P => ribulose-5P (M00006)
- Pentose phosphate pathway, non-oxidative phase, fructose-6P => ribose-5P (M00007)
- Entner-Doudoroff pathway, glucose-6P => glyceraldehyde-3P + pyruvate (M00008)
- Citrate cycle (TCA cycle, Krebs cycle) (M00009)
- Glycine cleavage system (M00621)
- Phosphate acetyltransferase-acetate kinase pathway, acetyl-CoA => acetate (M00579)
- CAM (Crassulacean acid metabolism), dark (M00168)
- Pyruvate oxidation, pyruvate => acetyl-CoA (M00307)
- Methylcitrate cycle (M00982)
